One subsystem of GCA_025148125.1 (dienerlab/2026_strain_course), a genome-scale metabolic model of an organism or community that the file does not name: 4 reactions and 8 genes.

1. ATP phosphohydrolase (protein-secreting), EC 7.1.2.2
   H2O + ATP → Phosphate + H+ + ADP  (cytosol)
   Genes: CP102267_1_263 or CP102267_1_3550 or CP102267_1_4067 or CP102267_1_2250 or CP102267_1_2253 or CP102267_1_3709 or CP102267_1_520 or CP102267_1_545

2. Teichoic acid (unsubstituted) export, EC 7.5.2.4
   Prenol-45n teichoic acid + Peptidoglycan polymer (n-1 subunits) ⇌ H+ + Undecaprenylphosphate + glycerol teichoic acid (n=45), linked, unsubstituted  (cytosol)
   Genes: CP102267_1_520

3. Teichoic acid (glucose substituted) export, EC 7.5.2.4
   Peptidoglycan polymer (n-1 subunits) + Prenol-45n teichoic acid-glucose substituted ⇌ H+ + Undecaprenylphosphate + glycerol teichoic acid (n=45), linked, glucose substituted  (cytosol)
   Genes: CP102267_1_520

4. Teichoic acid (D-alanine substituted) export, EC 7.5.2.4
   Peptidoglycan polymer (n-1 subunits) + Prenol-45n teichoic acid-alanine substituted ⇌ H+ + Undecaprenylphosphate + glycerol teichoic acid (n=45), linked, D-ala substituted  (cytosol)
   Genes: CP102267_1_520

Subsystem: poly(3-O-beta-D-glucopyranosyl-N-acetylgalactosamine 1-phosphate) wall teichoic acid biosynthesis